Cardiolipin Biosynthesis CL(i-12:0/13:0/a-17:0/i-18:0) (SMP0228119)

Organism: Homo sapiens
Category: Metabolite Pathway / Metabolic

Description
Cardiolipin (CL) is an important component of the inner mitochondrial membrane where it constitutes about 20% of the total lipid composition. It is essential for the optimal function of numerous enzymes that are involved in mitochondrial energy metabolism (Wikipedia). Cardiolipin biosynthesis occurs mainly in the mitochondria, but there also exists an alternative synthesis route for CDP-diacylglycerol that takes place in the endoplasmic reticulum. This second route may supplement this pathway. All membrane-localized enzymes are coloured dark green in the image. First, dihydroxyacetone phosphate (or glycerone phosphate) from glycolysis is used by the cytosolic enzyme glycerol-3-phosphate dehydrogenase [NAD(+)] to synthesize sn-glycerol 3-phosphate. Second, the mitochondrial outer membrane enzyme glycerol-3-phosphate acyltransferase esterifies an acyl-group to the sn-1 position of sn-glycerol 3-phosphate to form 1-acyl-sn-glycerol 3-phosphate (lysophosphatidic acid or LPA). Third, the enzyme 1-acyl-sn-glycerol-3-phosphate acyltransferase converts LPA into phosphatidic acid (PA or 1,2-diacyl-sn-glycerol 3-phosphate) by esterifying an acyl-group to the sn-2 position of the glycerol backbone. PA is then transferred to the inner mitochondrial membrane to continue cardiolipin synthesis. Fourth, magnesium-dependent phosphatidate cytidylyltransferase catalyzes the conversion of PA into CDP-diacylglycerol. Fifth, CDP-diacylglycerol--glycerol-3-phosphate 3-phosphatidyltransferase synthesizes phosphatidylglycerophosphate (PGP). Sixth, phosphatidylglycerophosphatase and protein-tyrosine phosphatase dephosphorylates PGP to form phosphatidylglycerol (PG). Last, cardiolipin synthase catalyzes the synthesis of cardiolipin by transferring a phosphatidyl group from a second CDP-diacylglycerol to PG. It requires a divalent metal cation cofactor.

Reactions among these elements
1. Dihydroxyacetone phosphate + NADH => Glycerol 3-phosphate + NAD; enzyme: Glycerol-3-phosphate dehydrogenase [NAD(+)], cytoplasmic (GPD1)
2. Isododecanoyl-CoA + Glycerol 3-phosphate => Coenzyme A + LysoPA(i-12:0/0:0); enzyme: Glycerol-3-phosphate acyltransferase (GPAM)

Proteins
Glycerol-3-phosphate dehydrogenase [NAD(+)], cytoplasmic (GPD1, P21695); 1-Acyl-sn-glycerol-3-phosphate acyltransferase epsilon (AGPAT5, Q9NUQ2); Phosphatidate cytidylyltransferase 2 (CDS2, O95674); CDP-diacylglycerol--glycerol-3-phosphate 3-phosphatidyltransferase, mitochondrial (PGS1, Q32NB8); Phosphatidylglycerophosphatase and protein-tyrosine phosphatase 1 (PTPMT1, Q8WUK0); Cardiolipin synthase (CRLS1, Q9UJA2); Glycerol-3-phosphate acyltransferase

Genes in the diagram
GPAM

Metabolites
CDP-DG(a-17:0/i-18:0); Coenzyme A; Cytidine monophosphate; Cytidine triphosphate; Dihydroxyacetone phosphate; Glycerol 3-phosphate; Hydrogen Ion; Isododecanoyl-CoA; LysoPA(i-12:0/0:0); NAD; NADH; PG(16:0/16:0); Phosphate; Pyrophosphate; Tridecanoyl-CoA; Water

References
PMID 16678169, PMID 21173190, PMID 22409430, PMID 16460752, PMID 24549054, PMID 7772607, PMID 14702039, PMID 17974005